EMBL GEMs Paenibacillus tuaregi Marseille P2472: Xylan Metabolism
Organism: Paenibacillus tuaregi Marseille P2472
4 reactions and 2 genes.
The model file names no subsystems; reactions are grouped by the subsystem or pathway that their identifiers have in BiGG, VMH, KEGG or MetaCyc, so a group may be only a fragment of its pathway.

- H2O + Xylan (4 backbone units, 1 glcur side chain) ⇌ D-Glucuronate + Xylotetraose in the cytosol. Alpha-glucuronidase, de-branching xylan, no gene assigned.
- 3 H2O + Xylotetraose ⇌ 4 D-Xylose in the cytosol. Exo-xylosidase, encoded by WP_068613260.1 or WP_068622072.1.
- 2 H2O + Xylotriose ⇌ 3 D-Xylose in the cytosol. Exo-xylosidase, encoded by WP_068613260.1 or WP_068622072.1.
- H2O + Xylobiose ⇌ 2 D-Xylose in the cytosol. Exo-xylosidase, encoded by WP_068613260.1 or WP_068622072.1.